AGORA2 Enterococcus faecalis TX0109: Others
Organism: Enterococcus faecalis TX0109
3 reactions and 7 genes.

reaction | equation | compartment | EC | gene rule | PMID
TMPH: Trimetaphosphate hydrolase | H2O + Trimetaphosphate ⇌ H+ + triphosphate(5-) | cytosol | - | WP_002389647.1 | -
TPRDPCOAS: triphosphoribosyl-dephospho-CoA synthase | ATP + Dephospho-CoA + H+ ⇌ Adenine + 2-(5-triphosphoribosyl)-3-dephospho-CoA | cytosol | - | WP_002405064.1 or WP_002356624.1 or HMPREF9505_RS08595 or WP_002379040.1 or HMPREF9505_RS16165 | -
TRDOXOX: Peptide-methionine thioredoxin-disulfide S-oxidoreductase | H2O + Peptide-L-methionine + Oxidized thioredoxin ⇌ Peptide-L-methionine (R)-S-oxide + Reduced thioredoxin | cytosol | - | HMPREF9505_RS12065 | -